A KEGG organism pathway
Organism: Aliarcobacter faecis (Prokaryotes > Bacteria > Campylobacterota > Aliarcobacter)
Projected from a reference pathway through KEGG orthologs, so not all of it need apply to this organism.

Reaction sequence 1
Step 1: Catechol <=> 2-Hydroxymuconate semialdehyde. Catechol + Oxygen <=> 2-Hydroxymuconate semialdehyde (R00816, EC 1.13.11.2). Catalysed by catechol 2,3-dioxygenase: dmpB (AFAEC_1849).
Step 2: 2-Hydroxymuconate semialdehyde <=> 2-Hydroxymuconate. 2-Hydroxymuconate semialdehyde + NAD+ + H2O <=> 2-Hydroxymuconate + NADH + H+ (R02762, EC 1.2.1.85). Catalysed by aminomuconate-semialdehyde/2-hydroxymuconate-6-semialdehyde dehydrogenase: dmpC (AFAEC_1847).
Step 3: 2-Hydroxymuconate <=> gamma-Oxalocrotonate (R03966, EC 5.3.2.6). Catalysed by 4-oxalocrotonate tautomerase: AFAEC_1448, dmpI (AFAEC_1842).
Step 4: gamma-Oxalocrotonate <=> 2-Hydroxy-2,4-pentadienoate. gamma-Oxalocrotonate <=> 2-Hydroxy-2,4-pentadienoate + CO2 (R02602, EC 4.1.1.77). Catalysed by 2-oxo-3-hexenedioate decarboxylase: dmpH (AFAEC_1843).
  Alternative to steps 2-4: 2-Hydroxymuconate semialdehyde <=> 2-Hydroxy-2,4-pentadienoate. 2-Hydroxy-2,4-pentadienoate + Formate <=> 2-Hydroxymuconate semialdehyde + H2O (R02604, EC 3.7.1.9). Catalysed by 2-hydroxymuconate-semialdehyde hydrolase: bphD (AFAEC_1841).
Step 5: 2-Hydroxy-2,4-pentadienoate <=> 4-Hydroxy-2-oxopentanoate. 2-Hydroxy-2,4-pentadienoate + H2O <=> 4-Hydroxy-2-oxopentanoate (R02601, EC 4.2.1.80). Catalysed by 2-oxopent-4-enoate/cis-2-oxohex-4-enoate hydratase: dmpE (AFAEC_1846).
Step 6: 4-Hydroxy-2-oxopentanoate <=> Pyruvate + Acetaldehyde. Acetaldehyde + Pyruvate <=> 4-Hydroxy-2-oxopentanoate (R00750, EC 4.1.3.39). Catalysed by 4-hydroxy 2-oxovalerate aldolase: AFAEC_0814; 4-hydroxy-2-oxovalerate/4-hydroxy-2-oxohexanoate aldolase: dmpG (AFAEC_1844).
Step 7: Acetaldehyde <=> Acetyl-CoA. Acetaldehyde + CoA + NAD+ <=> Acetyl-CoA + NADH + H+ (R00228, EC 1.2.1.10). Catalysed by acetaldehyde/propanal dehydrogenase: dmpF (AFAEC_1845).
Step 8: New starting compound: 4-Methylcatechol <=> 2-Hydroxy-5-methyl-cis,cis-muconic semialdehyde. 4-Methylcatechol + Oxygen <=> 2-Hydroxy-5-methyl-cis,cis-muconic semialdehyde (R05295, EC 1.13.11.2). Catalysed by catechol 2,3-dioxygenase: dmpB.
Step 9: 2-Hydroxy-5-methyl-cis,cis-muconic semialdehyde <=> 2-Hydroxy-5-methyl-cis,cis-muconate. 2-Hydroxy-5-methyl-cis,cis-muconic semialdehyde + NAD+ + H2O <=> 2-Hydroxy-5-methyl-cis,cis-muconate + NADH + H+ (R05353, EC 1.2.1.85). Catalysed by aminomuconate-semialdehyde/2-hydroxymuconate-6-semialdehyde dehydrogenase: dmpC.
Step 10: 2-Hydroxy-5-methyl-cis,cis-muconate <=> 2-Oxo-5-methyl-cis-muconate (R05389, EC 5.3.2.6). Catalysed by 4-oxalocrotonate tautomerase: AFAEC_1448, dmpI.
Step 11: 2-Oxo-5-methyl-cis-muconate <=> 2-Hydroxy-cis-hex-2,4-dienoate. 2-Oxo-5-methyl-cis-muconate <=> 2-Hydroxy-cis-hex-2,4-dienoate + CO2 (R05374, EC 4.1.1.77). Catalysed by 2-oxo-3-hexenedioate decarboxylase: dmpH.
  Alternative to steps 9-11: 2-Hydroxy-5-methyl-cis,cis-muconic semialdehyde <=> 2-Hydroxy-cis-hex-2,4-dienoate. 2-Hydroxy-5-methyl-cis,cis-muconic semialdehyde + H2O <=> Formate + 2-Hydroxy-cis-hex-2,4-dienoate (R05865, EC 3.7.1.9). Catalysed by 2-hydroxymuconate-semialdehyde hydrolase: bphD.
Step 12: 2-Hydroxy-cis-hex-2,4-dienoate <=> 4-Hydroxy-2-oxohexanoic acid. 2-Hydroxy-cis-hex-2,4-dienoate + H2O <=> 4-Hydroxy-2-oxohexanoic acid (R05864, EC 4.2.1.132). Catalysed by 2-oxopent-4-enoate/cis-2-oxohex-4-enoate hydratase: dmpE.
Step 13: 4-Hydroxy-2-oxohexanoic acid <=> Pyruvate + Propanal. Propanal + Pyruvate <=> 4-Hydroxy-2-oxohexanoic acid (R05298, EC 4.1.3.43). Catalysed by 4-hydroxy-2-oxovalerate/4-hydroxy-2-oxohexanoate aldolase: dmpG.
Step 14: Propanal <=> Propanoyl-CoA. Propanal + NAD+ + CoA <=> Propanoyl-CoA + NADH + H+ (R09097, EC 1.2.1.87). Catalysed by acetaldehyde/propanal dehydrogenase: dmpF.

Reaction sequence 2
Step 1: D-Fructose 6-phosphate + D-Glyceraldehyde 3-phosphate <=> D-Erythrose 4-phosphate + D-Xylulose 5-phosphate (R01067, EC 2.2.1.1). Catalysed by transketolase: tkt (AFAEC_2070).
Step 2: D-Erythrose 4-phosphate + D-Fructose 6-phosphate <=> Sedoheptulose 7-phosphate + D-Glyceraldehyde 3-phosphate. Sedoheptulose 7-phosphate + D-Glyceraldehyde 3-phosphate <=> D-Erythrose 4-phosphate + D-Fructose 6-phosphate (R08575, EC 2.2.1.2). Catalysed by transaldolase: tal (AFAEC_2047).
Step 3: Sedoheptulose 7-phosphate + D-Glyceraldehyde 3-phosphate <=> D-Ribose 5-phosphate + D-Xylulose 5-phosphate (R01641, EC 2.2.1.1). Catalysed by transketolase: tkt.
Step 4: D-Xylulose 5-phosphate <=> D-Ribulose 5-phosphate. D-Ribulose 5-phosphate <=> D-Xylulose 5-phosphate (R01529, EC 5.1.3.1). Catalysed by ribulose-phosphate 3-epimerase: rpe (AFAEC_0996).
Step 5: D-Ribulose 5-phosphate <=> D-Ribose 5-phosphate. D-Ribose 5-phosphate <=> D-Ribulose 5-phosphate (R01056, EC 5.3.1.6). Catalysed by ribose 5-phosphate isomerase B: rpiB (AFAEC_1580).

Reaction sequence 3
Step 1: Nitrate <=> Nitrite. Nitrite + Acceptor + H2O <=> Nitrate + Reduced acceptor (R00798, EC 1.7.99.-). Catalysed by nitrate reductase (cytochrome): napA (AFAEC_1874); nitrate reductase (cytochrome), electron transfer subunit: napB (AFAEC_1877).
  Alternative to step 1: Nitrate => Nitrite. 2 Ferrocytochrome + Nitrate <=> 2 Ferricytochrome + Nitrite + H2O (R03071, EC 1.9.6.1). Catalysed by nitrate reductase (cytochrome): napA.
Step 2: Nitrite <=> Nitric oxide. Nitric oxide + H2O + Ferricytochrome c <=> Nitrite + Ferrocytochrome c + H+ (R00783, EC 1.7.2.1). Catalysed by nitrite reductase (NO-forming) / hydroxylamine reductase: AFAEC_1629. Alternatively: Nitric oxide + H2O + Oxidized azurin <=> Nitrite + Reduced azurin + H+ (R00785, EC 1.7.2.1). Catalysed by nitrite reductase (NO-forming) / hydroxylamine reductase: AFAEC_1629.
Step 3: Nitric oxide <=> Nitrous oxide. 2 Nitric oxide + 2 Ferrocytochrome c + 2 H+ <=> Nitrous oxide + 2 Ferricytochrome c + H2O (R00294, EC 1.7.2.5). Catalysed by nitric oxide reductase subunit C: AFAEC_1632; nitric oxide reductase subunit B: AFAEC_1631.
Step 4: Nitrous oxide <=> Nitrogen. Nitrogen + 2 Ferricytochrome c + H2O <=> Nitrous oxide + 2 Ferrocytochrome c + 2 H+ (R02804, EC 1.7.2.4). Catalysed by nitrous-oxide reductase: nosZ (AFAEC_0910).

Reaction sequence 4
Step 1: Benzene <=> Phenol. Benzene + Oxygen + NADH + H+ <=> Phenol + NAD+ + H2O (R10042, EC 1.14.13.244). Catalysed by phenol/toluene 2-monooxygenase (NADH) P3/A3: dmpN (AFAEC_1855); phenol/toluene 2-monooxygenase (NADH) P1/A1: dmpL (AFAEC_1857); phenol/toluene 2-monooxygenase (NADH) P2/A2: dmpM (AFAEC_1856); phenol/toluene 2-monooxygenase (NADH) P4/A4: dmpO (AFAEC_1854); phenol/toluene 2-monooxygenase (NADH) P5/A5: dmpP (AFAEC_1853); phenol/toluene 2-monooxygenase (NADH) P0/A0: dmpK (AFAEC_1858).
Step 2: Phenol <=> Catechol. Phenol + Oxygen + NADH + H+ <=> Catechol + NAD+ + H2O (R10043, EC 1.14.13.244). Catalysed by phenol/toluene 2-monooxygenase (NADH) P3/A3: dmpN; phenol/toluene 2-monooxygenase (NADH) P1/A1: dmpL; phenol/toluene 2-monooxygenase (NADH) P2/A2: dmpM; phenol/toluene 2-monooxygenase (NADH) P4/A4: dmpO; phenol/toluene 2-monooxygenase (NADH) P5/A5: dmpP; phenol/toluene 2-monooxygenase (NADH) P0/A0: dmpK.

Reaction sequence 5
Step 1: Acetyl-CoA <=> Acetyl phosphate. Acetyl-CoA + Orthophosphate <=> CoA + Acetyl phosphate (R00230, EC 2.3.1.8). Catalysed by phosphate acetyltransferase: pta (AFAEC_0646).
Step 2: Acetyl phosphate <=> Acetate. ATP + Acetate <=> ADP + Acetyl phosphate (R00315, EC 2.7.2.1). Catalysed by acetate kinase: ackA1 (AFAEC_0645), ackA2 (AFAEC_0647).

Reaction sequence 6 (genes listed for only part of it)
Step 1: CO2 + D-Ribulose 1,5-bisphosphate <=> 3-Phospho-D-glycerate. Reaction R00024. No gene is listed for this step.
Step 2: 3-Phospho-D-glycerate <=> 3-Phospho-D-glyceroyl phosphate. ATP + 3-Phospho-D-glycerate <=> ADP + 3-Phospho-D-glyceroyl phosphate (R01512, EC 2.7.2.3). Catalysed by phosphoglycerate kinase: pgk (AFAEC_0208).
Step 3: 3-Phospho-D-glyceroyl phosphate <=> D-Glyceraldehyde 3-phosphate. D-Glyceraldehyde 3-phosphate + Orthophosphate + NAD+ <=> 3-Phospho-D-glyceroyl phosphate + NADH + H+ (R01061, EC 1.2.1.12). Catalysed by glyceraldehyde 3-phosphate dehydrogenase (phosphorylating): AFAEC_2118.
Step 4: D-Glyceraldehyde 3-phosphate <=> Glycerone phosphate (R01015, EC 5.3.1.1). Catalysed by triosephosphate isomerase (TIM): tpiA (AFAEC_0209).
Step 5: D-Glyceraldehyde 3-phosphate + Glycerone phosphate <=> D-Fructose 1,6-bisphosphate. D-Fructose 1,6-bisphosphate <=> Glycerone phosphate + D-Glyceraldehyde 3-phosphate (R01068, EC 4.1.2.13). Catalysed by fructose-bisphosphate aldolase, class II: fbaA (AFAEC_1862).
Step 6: D-Fructose 1,6-bisphosphate <=> D-Fructose 6-phosphate. D-Fructose 1,6-bisphosphate + H2O <=> D-Fructose 6-phosphate + Orthophosphate (R00762, EC 3.1.3.11). Catalysed by fructose-1,6-bisphosphatase I: fbp (AFAEC_1196).
Step 7: D-Fructose 6-phosphate + D-Glyceraldehyde 3-phosphate <=> D-Erythrose 4-phosphate + D-Xylulose 5-phosphate. Reaction R01067 (tkt), as in step 1 of reaction sequence 2.
Step 8: D-Erythrose 4-phosphate + Glycerone phosphate <=> Sedoheptulose 1,7-bisphosphate. Sedoheptulose 1,7-bisphosphate <=> Glycerone phosphate + D-Erythrose 4-phosphate (R01829, EC 4.1.2.13). Catalysed by fructose-bisphosphate aldolase, class II: fbaA.
Step 9: From the product of step 7: D-Erythrose 4-phosphate + D-Fructose 6-phosphate <=> Sedoheptulose 7-phosphate + D-Glyceraldehyde 3-phosphate. Reaction R08575 (tal), as in step 2 of reaction sequence 2.
Step 10: From the product of step 8: Sedoheptulose 1,7-bisphosphate <=> Sedoheptulose 7-phosphate. Reaction R01845. No gene is listed for this step.
Step 11: Sedoheptulose 7-phosphate + D-Glyceraldehyde 3-phosphate <=> D-Ribose 5-phosphate + D-Xylulose 5-phosphate. Reaction R01641 (tkt), as in step 3 of reaction sequence 2.
Step 12: D-Ribose 5-phosphate <=> D-Ribulose 5-phosphate. Reaction R01056 (rpiB), as in step 5 of reaction sequence 2.
Step 13: From the product of step 11: D-Xylulose 5-phosphate <=> D-Ribulose 5-phosphate. Reaction R01529 (rpe), as in step 4 of reaction sequence 2.
Step 14: D-Ribulose 5-phosphate <=> D-Ribulose 1,5-bisphosphate. Reaction R01523. No gene is listed for this step.

Reaction sequence 7 (genes listed for only part of it)
Step 1: Acetyl-CoA <=> Pyruvate. 2 Reduced ferredoxin + Acetyl-CoA + CO2 + 2 H+ <=> 2 Oxidized ferredoxin + Pyruvate + CoA (R01196, EC 1.2.7.11). Catalysed by 2-oxoglutarate/2-oxoacid ferredoxin oxidoreductase subunit alpha: oorA (AFAEC_1467); 2-oxoglutarate/2-oxoacid ferredoxin oxidoreductase subunit beta: oorB (AFAEC_1468).
Step 2: Pyruvate <=> Phosphoenolpyruvate. Reaction R00199 or R00206. No gene is listed for this step.
Step 3: Phosphoenolpyruvate <=> Oxaloacetate. Reaction R00345. No gene is listed for this step.
  Alternative to steps 2-3: Pyruvate <=> Oxaloacetate. ATP + Pyruvate + HCO3- <=> ADP + Orthophosphate + Oxaloacetate (R00344, EC 6.4.1.1). Catalysed by pyruvate carboxylase subunit A: pycA (AFAEC_1612); pyruvate carboxylase subunit B: AFAEC_2084.
Step 4: Oxaloacetate <=> (S)-Malate. (S)-Malate + NAD+ <=> Oxaloacetate + NADH + H+ (R00342, EC 1.1.1.37). Catalysed by malate dehydrogenase: mdh (AFAEC_1851).
Step 5: (S)-Malate <=> Fumarate. (S)-Malate <=> Fumarate + H2O (R01082, EC 4.2.1.2). Catalysed by fumarate hydratase, class I: fumA (AFAEC_0401); fumarate hydratase, class II: fumC (AFAEC_0753).
Step 6: Fumarate <=> Succinate. Quinone + Succinate <=> Hydroquinone + Fumarate (R02164, EC 1.3.5.1). Catalysed by succinate dehydrogenase flavoprotein subunit: frdA (AFAEC_1928); succinate dehydrogenase iron-sulfur subunit: frdB (AFAEC_1929); succinate dehydrogenase subunit C: frdC (AFAEC_1927).
Step 7: Succinate <=> Succinyl-CoA. Reaction R00405. No gene is listed for this step.
Step 8: Succinyl-CoA <=> 2-Oxoglutarate. 2 Reduced ferredoxin + Succinyl-CoA + CO2 + 2 H+ <=> 2 Oxidized ferredoxin + 2-Oxoglutarate + CoA (R01197, EC 1.2.7.11, 1.2.7.3). Catalysed by 2-oxoglutarate/2-oxoacid ferredoxin oxidoreductase subunit alpha: oorA; 2-oxoglutarate/2-oxoacid ferredoxin oxidoreductase subunit beta: oorB; 2-oxoglutarate ferredoxin oxidoreductase subunit delta: oorD (AFAEC_1466); 2-oxoglutarate ferredoxin oxidoreductase subunit gamma: oorC (AFAEC_1469).
Step 9: 2-Oxoglutarate <=> Isocitrate. Isocitrate + NADP+ <=> 2-Oxoglutarate + CO2 + NADPH + H+ (R00267, EC 1.1.1.42). Catalysed by isocitrate dehydrogenase: icd (AFAEC_1218).
Step 10: Isocitrate <=> cis-Aconitate. Isocitrate <=> cis-Aconitate + H2O (R01900, EC 4.2.1.3). Catalysed by aconitate hydratase 2 / 2-methylisocitrate dehydratase: acnB (AFAEC_0932).
Step 11: cis-Aconitate <=> Citrate. Citrate <=> cis-Aconitate + H2O (R01325, EC 4.2.1.3). Catalysed by aconitate hydratase 2 / 2-methylisocitrate dehydratase: acnB.
Step 12: Citrate <=> (3S)-Citryl-CoA. Reaction R01322. No gene is listed for this step.
Step 13: (3S)-Citryl-CoA <=> Oxaloacetate + Acetyl-CoA. Reaction R00354. No gene is listed for this step.

Reaction sequence 8 (genes listed for only part of it)
Step 1: beta-D-Glucose 6-phosphate <=> D-Glucono-1,5-lactone 6-phosphate. Reaction R02736 or R10907. No gene is listed for this step.
Step 2: D-Glucono-1,5-lactone 6-phosphate <=> 6-Phospho-D-gluconate. Reaction R02035. No gene is listed for this step.
Step 3: 6-Phospho-D-gluconate <=> D-Ribulose 5-phosphate. Reaction R01528 or R10221. No gene is listed for this step.
Step 4: D-Ribulose 5-phosphate <=> D-Xylulose 5-phosphate. Reaction R01529 (rpe), as in step 4 of reaction sequence 2.
Step 5: From the product of step 3: D-Ribulose 5-phosphate <=> D-Ribose 5-phosphate. Reaction R01056 (rpiB), as in step 5 of reaction sequence 2.
Step 6: D-Ribose 5-phosphate + D-Xylulose 5-phosphate <=> Sedoheptulose 7-phosphate + D-Glyceraldehyde 3-phosphate. Reaction R01641 (tkt), as in step 3 of reaction sequence 2.
Step 7: Sedoheptulose 7-phosphate + D-Glyceraldehyde 3-phosphate <=> D-Erythrose 4-phosphate + D-Fructose 6-phosphate. Reaction R08575 (tal), as in step 2 of reaction sequence 2.
Step 8: D-Erythrose 4-phosphate + D-Xylulose 5-phosphate <=> D-Fructose 6-phosphate + D-Glyceraldehyde 3-phosphate. Reaction R01067 (tkt), as in step 1 of reaction sequence 2.
Step 9: D-Fructose 6-phosphate <=> alpha-D-Glucose 6-phosphate. alpha-D-Glucose 6-phosphate <=> D-Fructose 6-phosphate (R13199, EC 5.3.1.9). Catalysed by glucose-6-phosphate isomerase: pgi (AFAEC_1152).
Step 10: alpha-D-Glucose 6-phosphate <=> beta-D-Glucose 6-phosphate (R02739, EC 5.3.1.9). Catalysed by glucose-6-phosphate isomerase: pgi.

Reaction sequence 9
Step 1: Oxaloacetate + Propanoyl-CoA <=> 2-Methylcitrate. 2-Methylcitrate + CoA <=> Propanoyl-CoA + Oxaloacetate + H2O (R00931, EC 2.3.3.5). Catalysed by 2-methylcitrate synthase: prpC (AFAEC_1950).
Step 2: 2-Methylcitrate <=> 2-Methyl-trans-aconitate. 2-Methylcitrate <=> 2-Methyl-trans-aconitate + H2O (R11263, EC 4.2.1.117). Catalysed by 2-methylcitrate dehydratase (2-methyl-trans-aconitate forming): acnD (AFAEC_1951).
Step 3: 2-Methyl-trans-aconitate <=> (Z)-But-2-ene-1,2,3-tricarboxylate (R11264, EC 5.3.3.-). Catalysed by 2-methylaconitate isomerase: prpF (AFAEC_1952).
Step 4: (Z)-But-2-ene-1,2,3-tricarboxylate <=> (2S,3R)-3-Hydroxybutane-1,2,3-tricarboxylate. (2S,3R)-3-Hydroxybutane-1,2,3-tricarboxylate <=> (Z)-But-2-ene-1,2,3-tricarboxylate + H2O (R04425, EC 4.2.1.99). Catalysed by aconitate hydratase 2 / 2-methylisocitrate dehydratase: acnB.
Step 5: (2S,3R)-3-Hydroxybutane-1,2,3-tricarboxylate <=> Succinate. (2S,3R)-3-Hydroxybutane-1,2,3-tricarboxylate <=> Pyruvate + Succinate (R00409, EC 4.1.3.30). Catalysed by methylisocitrate lyase: prpB (AFAEC_1949).
Step 6: Succinate <=> Fumarate. Reaction R02164 (frdA, frdB, frdC), as in step 6 of reaction sequence 7.
Step 7: Fumarate <=> (S)-Malate. Reaction R01082 (fumA, fumC), as in step 5 of reaction sequence 7.
Step 8: (S)-Malate <=> Oxaloacetate. Reaction R00342 (mdh), as in step 4 of reaction sequence 7. Alternatively: (S)-Malate + Quinone <=> Oxaloacetate + Hydroquinone (R00361, EC 1.1.5.4). Catalysed by malate dehydrogenase (quinone): mqo (AFAEC_0669).

Reaction sequence 10 (genes listed for only part of it)
Step 1: Sulfate <=> Adenylyl sulfate. ATP + Sulfate <=> Diphosphate + Adenylyl sulfate (R00529, EC 2.7.7.4). Catalysed by sulfate adenylyltransferase subunit 1: cysN (AFAEC_0021); sulfate adenylyltransferase subunit 2: cysD (AFAEC_0022).
Step 2: Adenylyl sulfate <=> 3'-Phosphoadenylyl sulfate. Reaction R00509. No gene is listed for this step.
Step 3: 3'-Phosphoadenylyl sulfate <=> Sulfite. Thioredoxin + 3'-Phosphoadenylyl sulfate <=> Thioredoxin disulfide + Sulfite + Adenosine 3',5'-bisphosphate (R02021, EC 1.8.4.8). Catalysed by phosphoadenosine phosphosulfate reductase: cysH (AFAEC_0023).
Step 4: Sulfite <=> Hydrogen sulfide. Hydrogen sulfide + 6 Oxidized ferredoxin + 3 H2O <=> Sulfite + 6 Reduced ferredoxin + 6 H+ (R00859, EC 1.8.7.1). Catalysed by sulfite reductase (ferredoxin): cysI (AFAEC_0020), nirA (AFAEC_0284).

Further reactions
  Acetyl-CoA <=> Malonyl-CoA. ATP + Acetyl-CoA + HCO3- <=> ADP + Orthophosphate + Malonyl-CoA (R00742, EC 6.4.1.2). Catalysed by acetyl-CoA carboxylase, biotin carboxylase subunit: accC (AFAEC_2219); acetyl-CoA carboxylase carboxyl transferase subunit alpha: accA (AFAEC_0252); acetyl-CoA carboxylase carboxyl transferase subunit beta: accD (AFAEC_0521); acetyl-CoA carboxylase biotin carboxyl carrier protein: accB (AFAEC_2220).
  Propenoyl-CoA <=> Propanoyl-CoA. Propanoyl-CoA + NADP+ <=> Propenoyl-CoA + NADPH + H+ (R00919, EC 1.3.1.-). Catalysed by acrylyl-CoA reductase (NADPH): AFAEC_2233.
  L-erythro-3-Methylmalyl-CoA <=> 2-Methylfumaryl-CoA. L-erythro-3-Methylmalyl-CoA <=> 2-Methylfumaryl-CoA + H2O (R05076, EC 4.2.1.148). Catalysed by 2-methylfumaryl-CoA hydratase: AFAEC_0403.
  Oxaloacetate + Acetyl-CoA <=> Citrate. Citrate + CoA <=> Acetyl-CoA + H2O + Oxaloacetate (R00351, EC 2.3.3.1, 2.3.3.5). Catalysed by citrate synthase: gltA (AFAEC_1918); 2-methylcitrate synthase: prpC.
  Isocitrate <=> Oxalosuccinate. Isocitrate + NADP+ <=> Oxalosuccinate + NADPH + H+ (R01899, EC 1.1.1.42). Catalysed by isocitrate dehydrogenase: icd.
  Oxalosuccinate <=> 2-Oxoglutarate. Oxalosuccinate <=> 2-Oxoglutarate + CO2 (R00268, EC 1.1.1.42). Catalysed by isocitrate dehydrogenase: icd.
  2-Oxoglutarate <=> L-Glutamate. L-Glutamate + NADP+ + H2O <=> 2-Oxoglutarate + Ammonia + NADPH + H+ (R00248, EC 1.4.1.4). Catalysed by glutamate dehydrogenase (NADP+): gdhA (AFAEC_1959).
  Glycine <=> L-Serine. 5,10-Methylenetetrahydrofolate + Glycine + H2O <=> Tetrahydrofolate + L-Serine (R00945, EC 2.1.2.1). Catalysed by glycine hydroxymethyltransferase: glyA2 (AFAEC_0891), glyA1 (AFAEC_1557).
  2-Phospho-D-glycerate <=> Phosphoenolpyruvate. 2-Phospho-D-glycerate <=> Phosphoenolpyruvate + H2O (R00658, EC 4.2.1.11). Catalysed by enolase 1/2/3: eno (AFAEC_0088).
  Acetate <=> Acetyl-CoA. ATP + Acetate + CoA <=> AMP + Diphosphate + Acetyl-CoA (R00235, EC 6.2.1.1). Catalysed by acetyl-CoA synthetase: AFAEC_0404.
  10-Formyltetrahydrofolate <=> 5,10-Methenyltetrahydrofolate. 5,10-Methenyltetrahydrofolate + H2O <=> 10-Formyltetrahydrofolate + H+ (R01655, EC 3.5.4.9). Catalysed by methylenetetrahydrofolate dehydrogenase (NADP+) / methenyltetrahydrofolate cyclohydrolase: folD (AFAEC_1578).
  5,10-Methenyltetrahydrofolate <=> 5,10-Methylenetetrahydrofolate. 5,10-Methylenetetrahydrofolate + NADP+ <=> 5,10-Methenyltetrahydrofolate + NADPH (R01220, EC 1.5.1.5). Catalysed by methylenetetrahydrofolate dehydrogenase (NADP+) / methenyltetrahydrofolate cyclohydrolase: folD.
  (2R)-3-Sulfolactate <=> 3-Sulfopyruvate. (2R)-3-Sulfolactate + NAD+ <=> 3-Sulfopyruvate + NADH + H+ (R07136, EC 1.1.1.37). Catalysed by malate dehydrogenase: mdh.
  L-Aspartate <=> 4-Phospho-L-aspartate. ATP + L-Aspartate <=> ADP + 4-Phospho-L-aspartate (R00480, EC 2.7.2.4). Catalysed by aspartate kinase: lysC (AFAEC_1146).
  4-Phospho-L-aspartate <=> L-Aspartate 4-semialdehyde. L-Aspartate 4-semialdehyde + Orthophosphate + NADP+ <=> 4-Phospho-L-aspartate + NADPH + H+ (R02291, EC 1.2.1.11). Catalysed by aspartate-semialdehyde dehydrogenase: asd (AFAEC_0493).
  Oxaloacetate <=> Phosphoenolpyruvate. ATP + Oxaloacetate <=> ADP + Phosphoenolpyruvate + CO2 (R00341, EC 4.1.1.49). Catalysed by phosphoenolpyruvate carboxykinase (ATP): pckA (AFAEC_1201).
  Thiosulfate <=> Tetrathionate. 2 Thiosulfate + 2 Ferricytochrome c <=> Tetrathionate + 2 Ferrocytochrome c (R00029, EC 1.8.2.2). Catalysed by thiosulfate dehydrogenase: AFAEC_1357.
  Thiosulfate <=> Sulfate. Thiosulfate + 5 H2O + 8 Ferricytochrome c <=> 2 Sulfate + 8 Ferrocytochrome c + 10 H+ (R10151). Catalysed by L-cysteine S-thiosulfotransferase: soxA (AFAEC_0763); L-cysteine S-thiosulfotransferase: soxX (AFAEC_0760); S-sulfosulfanyl-L-cysteine sulfohydrolase: soxB (AFAEC_0765); sulfane dehydrogenase subunit SoxC: soxC (AFAEC_0758); sulfur-oxidizing protein SoxY: soxY (AFAEC_0761); sulfur-oxidizing protein SoxZ: soxZ (AFAEC_0762); S-disulfanyl-L-cysteine oxidoreductase SoxD: soxD (AFAEC_0759).
  Hydrogen sulfide <=> Sulfur. Hydrogen sulfide + 2 Ferricytochrome c <=> Sulfur + 2 Ferrocytochrome c + 2 H+ (R09499, EC 1.8.2.3). Catalysed by sulfide dehydrogenase [flavocytochrome c] flavoprotein chain: AFAEC_0809.
  Acetaldehyde <=> Acetate. Acetaldehyde + NADP+ + H2O <=> Acetate + NADPH + H+ (R00711, EC 1.2.1.-). Catalysed by aldehyde dehydrogenase: aldB (AFAEC_1861).
  Glycolate <=> Glyoxylate. Glycolate + Oxygen <=> Glyoxylate + Hydrogen peroxide (R00475, EC 1.1.3.15). Catalysed by glycolate dehydrogenase FAD-linked subunit: AFAEC_0422; glycolate dehydrogenase iron-sulfur subunit: AFAEC_1247.
  Glycolate <=> Glyoxylate. Glycolate + Acceptor <=> Glyoxylate + Reduced acceptor (R00476, EC 1.1.99.14). Catalysed by glycolate dehydrogenase FAD-linked subunit: AFAEC_0422; glycolate dehydrogenase iron-sulfur subunit: AFAEC_1247.
  Pyruvate <=> Phosphoenolpyruvate. ATP + Pyruvate <=> ADP + Phosphoenolpyruvate (R00200, EC 2.7.1.40). Catalysed by pyruvate kinase: pykF (AFAEC_1998).
  Pyruvate <=> Acetyl-CoA. Pyruvate + CoA + NAD+ <=> Acetyl-CoA + CO2 + NADH + H+ (R00209, EC 1.2.1.104). Catalysed by pyruvate dehydrogenase E1 component: aceE (AFAEC_0829); dihydrolipoyl dehydrogenase: lpdA (AFAEC_0827); pyruvate dehydrogenase E2 component (dihydrolipoyllysine-residue acetyltransferase): aceF (AFAEC_0828).
  2-Oxoglutarate <=> Succinyl-CoA. 2-Oxoglutarate + CoA + NAD+ <=> Succinyl-CoA + CO2 + NADH + H+ (R08549, EC 1.2.1.105). Catalysed by dihydrolipoyl dehydrogenase: lpdA.
  L-Glutamate <=> L-Glutamyl-tRNA(Glu). tRNA(Glu) + L-Glutamate + ATP <=> L-Glutamyl-tRNA(Glu) + Diphosphate + AMP (R05578, EC 6.1.1.17). Catalysed by glutamyl-tRNA synthetase: gltX1 (AFAEC_1191), gltX2 (AFAEC_2202).
  L-Glutamyl-tRNA(Glu) <=> (S)-4-Amino-5-oxopentanoate. L-Glutamyl-tRNA(Glu) + NADPH + H+ <=> (S)-4-Amino-5-oxopentanoate + tRNA(Glu) + NADP+ (R04109, EC 1.2.1.70). Catalysed by glutamyl-tRNA reductase: hemA (AFAEC_1830).
  (S)-4-Amino-5-oxopentanoate <=> 5-Aminolevulinate. 5-Aminolevulinate <=> (S)-4-Amino-5-oxopentanoate (R02272, EC 5.4.3.8). Catalysed by glutamate-1-semialdehyde 2,1-aminomutase: hemL (AFAEC_0945).
  5-Aminolevulinate <=> Porphobilinogen. 2 5-Aminolevulinate <=> Porphobilinogen + 2 H2O (R00036, EC 4.2.1.24). Catalysed by porphobilinogen synthase: hemB (AFAEC_1269).
  Porphobilinogen <=> Hydroxymethylbilane. 4 Porphobilinogen + H2O <=> Hydroxymethylbilane + 4 Ammonia (R00084, EC 2.5.1.61). Catalysed by hydroxymethylbilane synthase: hemC (AFAEC_1954).
  Hydroxymethylbilane <=> Uroporphyrinogen III. Hydroxymethylbilane <=> Uroporphyrinogen III + H2O (R03165, EC 4.2.1.75). Catalysed by uroporphyrinogen-III synthase: hemD (AFAEC_1212).
  Uroporphyrinogen III <=> Precorrin 2. 2 S-Adenosyl-L-methionine + Uroporphyrinogen III <=> 2 S-Adenosyl-L-homocysteine + Precorrin 2 (R03194, EC 2.1.1.107). Catalysed by uroporphyrin-III C-methyltransferase: cysG (AFAEC_1623).
  3-Phospho-D-glycerate <=> 3-Phosphonooxypyruvate. 3-Phospho-D-glycerate + NAD+ <=> 3-Phosphonooxypyruvate + NADH + H+ (R01513, EC 1.1.1.95). Catalysed by D-3-phosphoglycerate dehydrogenase / 2-oxoglutarate reductase: serA (AFAEC_0245).
  D-Ribose 5-phosphate <=> 5-Phospho-alpha-D-ribose 1-diphosphate. ATP + D-Ribose 5-phosphate <=> AMP + 5-Phospho-alpha-D-ribose 1-diphosphate (R01049, EC 2.7.6.1). Catalysed by ribose-phosphate pyrophosphokinase: prs (AFAEC_0636).
  L-Serine <=> O-Acetyl-L-serine. L-Serine + Acetyl-CoA <=> O-Acetyl-L-serine + CoA (R00586, EC 2.3.1.30). Catalysed by serine O-acetyltransferase: cysE1 (AFAEC_1404), cysE2 (AFAEC_2292).
  Hydrogen sulfide + O-Acetyl-L-serine <=> Acetate + L-Cysteine. O-Acetyl-L-serine + Hydrogen sulfide <=> L-Cysteine + Acetate (R00897, EC 2.5.1.47). Catalysed by cysteine synthase: cysK1 (AFAEC_0025), cysK3 (AFAEC_2293).
  L-Serine <=> 5,10-Methylenetetrahydromethanopterin. L-Serine + 5,6,7,8-Tetrahydromethanopterin <=> 5,10-Methylenetetrahydromethanopterin + Glycine + H2O (R09099, EC 2.1.2.1). Catalysed by glycine hydroxymethyltransferase: glyA2, glyA1.
  2-Phospho-D-glycerate <=> 3-Phospho-D-glycerate (R01518, EC 5.4.2.12). Catalysed by 2,3-bisphosphoglycerate-independent phosphoglycerate mutase: pgm (AFAEC_0314).
  alpha-D-Glucose 6-phosphate <=> beta-D-Fructose 6-phosphate (R02740, EC 5.3.1.9). Catalysed by glucose-6-phosphate isomerase: pgi.
  4-Hydroxybenzoate <=> Phenol. 4-Hydroxybenzoate <=> Phenol + CO2 (R01238, EC 4.1.1.61). Catalysed by flavin prenyltransferase: ubiX (AFAEC_1399).
  Formate <=> CO2. Formate + NAD+ <=> H+ + CO2 + NADH (R00519, EC 1.17.1.9). Catalysed by formate dehydrogenase major subunit: fdhN (AFAEC_0803); formate dehydrogenase iron-sulfur subunit: fdhGIII (AFAEC_0804).
  2,3-Dihydroxytoluene <=> 2-Hydroxy-6-keto-2,4-heptadienoate. 2,3-Dihydroxytoluene + Oxygen <=> 2-Hydroxy-6-keto-2,4-heptadienoate (R04089, EC 1.13.11.2). Catalysed by catechol 2,3-dioxygenase: dmpB.
  Toluene <=> o-Cresol. Toluene + Oxygen + NADH + H+ <=> o-Cresol + NAD+ + H2O (R03560, EC 1.14.13.243). Catalysed by phenol/toluene 2-monooxygenase (NADH) P3/A3: dmpN; phenol/toluene 2-monooxygenase (NADH) P1/A1: dmpL; phenol/toluene 2-monooxygenase (NADH) P2/A2: dmpM; phenol/toluene 2-monooxygenase (NADH) P4/A4: dmpO; phenol/toluene 2-monooxygenase (NADH) P5/A5: dmpP; phenol/toluene 2-monooxygenase (NADH) P0/A0: dmpK.
  o-Cresol <=> 2,3-Dihydroxytoluene. o-Cresol + Oxygen + NADH + H+ <=> 2,3-Dihydroxytoluene + NAD+ + H2O (R03608, EC 1.14.13.243). Catalysed by phenol/toluene 2-monooxygenase (NADH) P3/A3: dmpN; phenol/toluene 2-monooxygenase (NADH) P1/A1: dmpL; phenol/toluene 2-monooxygenase (NADH) P2/A2: dmpM; phenol/toluene 2-monooxygenase (NADH) P4/A4: dmpO; phenol/toluene 2-monooxygenase (NADH) P5/A5: dmpP; phenol/toluene 2-monooxygenase (NADH) P0/A0: dmpK.
  L-Aspartate 4-semialdehyde <=> (2S,4S)-4-Hydroxy-2,3,4,5-tetrahydrodipicolinate. L-Aspartate 4-semialdehyde + Pyruvate <=> (2S,4S)-4-Hydroxy-2,3,4,5-tetrahydrodipicolinate + H2O (R10147, EC 4.3.3.7). Catalysed by 4-hydroxy-tetrahydrodipicolinate synthase: dapA (AFAEC_1435).
  Ammonia <=> L-Glutamine. ATP + L-Glutamate + Ammonia <=> ADP + Orthophosphate + L-Glutamine (R00253, EC 6.3.1.2). Catalysed by glutamine synthetase: glnA (AFAEC_0311).
  3'-Phosphoadenylyl sulfate <=> Adenylyl sulfate. 3'-Phosphoadenylyl sulfate + H2O <=> Adenylyl sulfate + Orthophosphate (R00508, EC 3.1.3.7). Catalysed by bifunctional oligoribonuclease and PAP phosphatase NrnA: nrnA (AFAEC_2014).
  O-Succinyl-L-homoserine + Hydrogen sulfide <=> L-Homocysteine + Succinate (R01288, EC 2.5.1.48). Catalysed by cystathionine gamma-synthase: AFAEC_1746.
  Hydrogen sulfide <=> Polysulfide. n Hydrogen sulfide + n Quinone <=> Polysulfide + n Hydroquinone (R10152, EC 1.8.5.4). Catalysed by sulfide:quinone oxidoreductase: AFAEC_2111.
  D-Glucose 1-phosphate <=> UDP-glucose. UTP + D-Glucose 1-phosphate <=> Diphosphate + UDP-glucose (R00289, EC 2.7.7.9). Catalysed by UTP--glucose-1-phosphate uridylyltransferase: galU (AFAEC_1151).
  UDP-glucose <=> UDP-glucuronate. UDP-glucose + H2O + 2 NAD+ <=> UDP-glucuronate + 2 NADH + 2 H+ (R00286, EC 1.1.1.22). Catalysed by UDPglucose 6-dehydrogenase: AFAEC_1319.
  O-Phospho-L-serine <=> L-Serine. O-Phospho-L-serine + H2O <=> L-Serine + Orthophosphate (R00582, EC 3.1.3.3). Catalysed by phosphoserine phosphatase: serB (AFAEC_2048).
  D-Fructose 1-phosphate <=> Glycerone phosphate. D-Fructose 1-phosphate <=> Glycerone phosphate + D-Glyceraldehyde (R02568, EC 4.1.2.13). Catalysed by fructose-bisphosphate aldolase, class II: fbaA.
  D-Glucose 1-phosphate <=> alpha-D-Glucose 6-phosphate (R00959, EC 5.4.2.2). Catalysed by phosphomannomutase / phosphoglucomutase: AFAEC_1150.
  Butanal <=> Butanoyl-CoA. Butanal + CoA + NAD+ <=> Butanoyl-CoA + NADH + H+ (R01172, EC 1.2.1.10, 1.2.1.87). Catalysed by acetaldehyde/propanal dehydrogenase: dmpF.
  Pyridoxamine <=> Pyridoxal. Pyridoxamine + H2O + Oxygen <=> Pyridoxal + Ammonia + Hydrogen peroxide (R01710, EC 1.4.3.5). Catalysed by pyridoxamine 5'-phosphate oxidase: pdxH (AFAEC_0745).
  Pyridoxine <=> Pyridoxal. Pyridoxine + Oxygen <=> Pyridoxal + Hydrogen peroxide (R01711, EC 1.4.3.5). Catalysed by pyridoxamine 5'-phosphate oxidase: pdxH.
  L-Homoserine <=> O-Phospho-L-homoserine. ATP + L-Homoserine <=> ADP + O-Phospho-L-homoserine (R01771, EC 2.7.1.39). Catalysed by homoserine kinase: thrB (AFAEC_2018).
  O-Phospho-L-homoserine <=> L-Threonine. O-Phospho-L-homoserine + H2O <=> L-Threonine + Orthophosphate (R01466, EC 4.2.3.1). Catalysed by threonine synthase: thrC (AFAEC_0265).
  L-Homoserine <=> L-Aspartate 4-semialdehyde. L-Homoserine + NAD+ <=> L-Aspartate 4-semialdehyde + NADH + H+ (R01773, EC 1.1.1.3). Catalysed by homoserine dehydrogenase: hom (AFAEC_2154).
  L-Homoserine <=> L-Aspartate 4-semialdehyde. L-Homoserine + NADP+ <=> L-Aspartate 4-semialdehyde + NADPH + H+ (R01775, EC 1.1.1.3). Catalysed by homoserine dehydrogenase: hom.
  L-Homoserine <=> O-Succinyl-L-homoserine. Succinyl-CoA + L-Homoserine <=> CoA + O-Succinyl-L-homoserine (R01777, EC 2.3.1.46). Catalysed by homoserine O-acetyltransferase/O-succinyltransferase: metX (AFAEC_1051).
  meso-2,6-Diaminoheptanedioate <=> L-Lysine. meso-2,6-Diaminoheptanedioate <=> L-Lysine + CO2 (R00451, EC 4.1.1.20). Catalysed by diaminopimelate decarboxylase: lysA (AFAEC_0211).
  L-Fuculose 1-phosphate <=> (S)-Lactaldehyde + Glycerone phosphate. L-Fuculose 1-phosphate <=> Glycerone phosphate + (S)-Lactaldehyde (R02262, EC 4.1.2.17). Catalysed by L-fuculose-phosphate aldolase: AFAEC_1256.
  D-Allose 6-phosphate <=> D-Allulose 6-phosphate (R09030, EC 5.3.1.6). Catalysed by ribose 5-phosphate isomerase B: rpiB.
  2,3,4,5-Tetrahydrodipicolinate <=> (2S,4S)-4-Hydroxy-2,3,4,5-tetrahydrodipicolinate. 2,3,4,5-Tetrahydrodipicolinate + NAD+ + H2O <=> (2S,4S)-4-Hydroxy-2,3,4,5-tetrahydrodipicolinate + NADH + H+ (R04198, EC 1.17.1.8). Catalysed by 4-hydroxy-tetrahydrodipicolinate reductase: dapB (AFAEC_0225).
  2,3,4,5-Tetrahydrodipicolinate <=> (2S,4S)-4-Hydroxy-2,3,4,5-tetrahydrodipicolinate. 2,3,4,5-Tetrahydrodipicolinate + NADP+ + H2O <=> (2S,4S)-4-Hydroxy-2,3,4,5-tetrahydrodipicolinate + NADPH + H+ (R04199, EC 1.17.1.8). Catalysed by 4-hydroxy-tetrahydrodipicolinate reductase: dapB.
  2,3,4,5-Tetrahydrodipicolinate <=> N-Succinyl-2-L-amino-6-oxoheptanedioate. Succinyl-CoA + 2,3,4,5-Tetrahydrodipicolinate + H2O <=> CoA + N-Succinyl-2-L-amino-6-oxoheptanedioate (R04365, EC 2.3.1.117). Catalysed by 2,3,4,5-tetrahydropyridine-2,6-dicarboxylate N-succinyltransferase: AFAEC_0877.
  N-Succinyl-LL-2,6-diaminoheptanedioate <=> N-Succinyl-2-L-amino-6-oxoheptanedioate. N-Succinyl-LL-2,6-diaminoheptanedioate + 2-Oxoglutarate <=> N-Succinyl-2-L-amino-6-oxoheptanedioate + L-Glutamate (R04475, EC 2.6.1.17). Catalysed by acetylornithine/N-succinyldiaminopimelate aminotransferase: argDII (AFAEC_0883), argD (AFAEC_2009).
  3-Sulfocatechol <=> 2-Hydroxymuconate. 3-Sulfocatechol + Oxygen + H2O <=> 2-Hydroxymuconate + Sulfite (R07795, EC 1.13.11.2). Catalysed by catechol 2,3-dioxygenase: dmpB.
  3-Vinylcatechol <=> 2-Hydroxy-6-oxoocta-2,4,7-trienoate. 3-Vinylcatechol + Oxygen <=> 2-Hydroxy-6-oxoocta-2,4,7-trienoate (R05404, EC 1.13.11.2). Catalysed by catechol 2,3-dioxygenase: dmpB.
  2-Hydroxy-6-oxoocta-2,4,7-trienoate <=> 2-Hydroxy-2,4-pentadienoate + Acrylic acid. 2-Hydroxy-6-oxoocta-2,4,7-trienoate + H2O <=> 2-Hydroxy-2,4-pentadienoate + Acrylic acid (R05362, EC 3.7.1.9). Catalysed by 2-hydroxymuconate-semialdehyde hydrolase: bphD.
  4-Chlorocatechol <=> 5-Chloro-2-hydroxymuconic semialdehyde. 4-Chlorocatechol + Oxygen <=> 5-Chloro-2-hydroxymuconic semialdehyde (R05406, EC 1.13.11.2). Catalysed by catechol 2,3-dioxygenase: dmpB.
  Methanesulfonic acid <=> Sulfite. Methanesulfonic acid + Reduced FMN + Oxygen <=> FMN + Sulfite + H2O + Formaldehyde (R10206, EC 1.14.14.34, 1.14.14.5). Catalysed by alkanesulfonate monooxygenase: AFAEC_2272, AFAEC_2277.

Name of this pathway: Microbial metabolism in diverse environments - Aliarcobacter faecis
KEGG pathway afc01120
Class: Pathway map

Modules complete in this genome
  Pentose phosphate pathway, non-oxidative phase, fructose-6P => ribose-5P (M00007)
  Denitrification, nitrate => nitrogen (M00529)
  Benzene degradation, benzene => catechol (M00548)
  Sulfur oxidation, SOX system, thiosulfate => sulfate (M00595)
  Catechol meta-cleavage, catechol => acetyl-CoA / 4-methylcatechol => propanoyl-CoA (M00569)
  Phosphate acetyltransferase-acetate kinase pathway, acetyl-CoA => acetate (M00579)
